Alanine and aspartate metabolism in Dermacoccus nishinomiyaensis
Subsystem of Dermacoccus_nishinomiyaensis (opencobra/cobratoolbox), a genome-scale metabolic model of Dermacoccus nishinomiyaensis. It holds 8 reactions and 10 genes.

reaction | equation | compartment | EC | gene rule | PMID
ALAD_R: Alanine dehydrogenase (EC 1.4.1.1) | H2O + NAD+ + L-alanine ⇌ H+ + Ammonium + NADH + pyruvate | cytosol | - | g.244937.CDS.2794 | -
ALAR: alanine racemase | L-alanine ⇌ D-alanine | cytosol | 5.1.1.1 | g.244937.CDS.1955 | -
ALAALA: D-alanine--D-alanine ligase (EC 6.3.2.4) | ATP + 2 D-alanine → H+ + ADP + phosphate + D-Alanyl-D-alanine | cytosol | - | unknown gene | -
NACASPAH: N-Acetyl-L-aspartate amidohydrolase | H2O + N-acetyl-L-aspartate(2-) → acetate + L-aspartate(1-) | cytosol | 3.5.1.14, 3.5.1.15 | g.244937.CDS.2443 | -
ARGSSr: argininosuccinate synthase, reversible | ATP + L-aspartate(1-) + L-citrulline ⇌ H+ + AMP + Diphosphate + N(omega)-(L-Arginino)succinate | cytosol | - | g.244937.CDS.1638 | -
ARGSL: argininosuccinate lyase | N(omega)-(L-Arginino)succinate ⇌ Fumarate + L-argininium(1+) | cytosol | 4.3.2.1 | g.244937.CDS.1060 | -
ASPTA: aspartate transaminase | 2-Oxoglutarate + L-aspartate(1-) ⇌ L-glutamate(1-) + Oxaloacetate | cytosol | 2.6.1.1 | g.244937.CDS.864 or g.244937.CDS.1803 or g.244937.CDS.1065 or g.244937.CDS.1774 | -
r0127: L-Asparagine amidohydrolase Alanine and aspartate metabolism / Cyanoamino acid metabolism / Nitrogen metabolism EC:3.5.1.1 EC:3.5.1.38 | H2O + L-asparagine → Ammonium + L-aspartate(1-) | cytosol | - | g.244937.CDS.1862 | -

Genes: g.244937.CDS.2794, g.244937.CDS.1955, g.244937.CDS.1060, g.244937.CDS.1638, g.244937.CDS.864, g.244937.CDS.1803, g.244937.CDS.1065, g.244937.CDS.1774, g.244937.CDS.2443, g.244937.CDS.1862